Riboflavin metabolism in Thermoanaerobacter wiegelii Rt8.B1
Subsystem of KBase model GCF_000147695.2, a genome-scale metabolic model of Thermoanaerobacter wiegelii Rt8.B1. It holds 9 reactions and 4 genes.
The model file names no subsystems; reactions are grouped by the subsystem or pathway that their identifiers have in BiGG, VMH, KEGG or MetaCyc, so a group may be only a fragment of its pathway.

1. D-ribulose 5-phosphate formate-lyase (L-3,4-dihydroxybutan-2-one 4-phosphate-forming), EC 4.1.99.12
   D-Ribulose5-phosphate => Formate + H+ + 3-4-dihydroxy-2-butanone4-phosphate  (cytosol)
   Genes: THEWI_RS00115
   KEGG R07281

2. 5-amino-6-(D-ribitylamino)uracil butanedionetransferase, EC 2.5.1.78
   4--1-D-Ribitylamino-5-aminouracil + 3-4-dihydroxy-2-butanone4-phosphate <=> 2 H2O + Phosphate + H+ + 6-7-Dimethyl-8--1-D-ribityllumazine  (cytosol)
   Genes: THEWI_RS00120
   KEGG R04457

3. 6,7-Dimethyl-8-(1-D-ribityl)lumazine:6,7-dimethyl-8-(1-D-ribityl)lumazine 2,3-butanediyltransferase, EC 2.5.1.9
   H+ + 2 6-7-Dimethyl-8--1-D-ribityllumazine => Riboflavin + 4--1-D-Ribitylamino-5-aminouracil  (cytosol)
   Genes: THEWI_RS00110
   KEGG R00066

4. ATP:riboflavin 5'-phosphotransferase, EC 2.7.1.26
   ATP + Riboflavin => ADP + FMN + H+  (cytosol)
   KEGG R00549

5. ATP:FMN adenylyltransferase, EC 2.7.7.2
   ATP + FMN => PPi + FAD  (cytosol)
   KEGG R00161

6. GTP 7,8-8,9-dihydrolase (diphosphate-forming), EC 3.5.4.25
   3 H2O + GTP => PPi + Formate + 3 H+ + 2,5-Diamino-6-(5'-phosphoribosylamino)-4-pyrimidineone  (cytosol)
   Genes: THEWI_RS00115
   KEGG R00425

7. 2,5-Diamino-6-hydroxy-4-(5-phosphoribosylamino)-pyrimidine 2-aminohydrolase, EC 3.5.4.26
   H2O + H+ + 2,5-Diamino-6-(5'-phosphoribosylamino)-4-pyrimidineone => NH3 + 5-Amino-6--5-phosphoribosylaminouracil  (cytosol)
   Genes: THEWI_RS00105
   KEGG R03459

8. 5-amino-6-(5-phosphoribitylamino)uracil:NADP+ 1'-oxidoreductase, EC 1.1.1.193
   NADP + 5-Amino-6--5-phosphoribitylaminouracil <=> NADPH + H+ + 5-Amino-6--5-phosphoribosylaminouracil  (cytosol)
   Genes: THEWI_RS00105
   KEGG R03458

9. pyrimidine phosphatase, EC 3.1.3.-, 3.1.3.104
   H2O + 5-Amino-6--5-phosphoribitylaminouracil => Phosphate + 4--1-D-Ribitylamino-5-aminouracil  (cytosol)
   KEGG R07280